339862.0 (lanl/friendlyNets): Transport
Organism: Desulfosporosinus youngiae
102 reactions and 233 genes.
The model file names no subsystems; reactions are grouped by the subsystem or pathway that their identifiers have in BiGG, VMH, KEGG or MetaCyc, so a group may be only a fragment of its pathway.

- H+ [extracellular space] + Fumarate [extracellular space] <=> Fumarate [cytosol] + H+ [cytosol]. Transport of dicarboxylates, extracellular (EC 2.A.56.-.-), encoded by EHQ88791.1.
- H2 [cytosol] + Ubiquinone-8 [cytosol] + 2 H+ [cytosol] => Ubiquinol-8 [cytosol] + 2 H+ [extracellular space]. hydrogenase (ubiquinone-8: 2 protons) (periplasm) (EC 1.18.99.1), encoded by EHQ89207.1.
- Succinate [extracellular space] + H+ [extracellular space] <=> Succinate [cytosol] + H+ [cytosol]. Transport of succinate, extracellular (EC 2.A.56.-.-), encoded by EHQ88791.1.
- L-methionine R-oxide [extracellular space] + H2O [cytosol] + ATP [cytosol] => L-methionine R-oxide [cytosol] + ADP [cytosol] + Phosphate [cytosol] + H+ [cytosol]. L-methionine R-oxide transport via ABC system, encoded by EHQ87825.1 and EHQ87824.1.
- Pb [cytosol] + H2O [cytosol] + ATP [cytosol] => Pb [extracellular space] + ADP [cytosol] + Phosphate [cytosol] + H+ [cytosol]. Lead (Pb+2) ABC transporter, encoded by EHQ90433.1 or EHQ89508.1 or EHQ89665.1 or EHQ91000.1 or EHQ88141.1 or EHQ88613.1 or EHQ88617.1 or EHQ89348.1.
- ARSENOBETAINE [extracellular space] + H+ [extracellular space] <=> ARSENOBETAINE [cytosol] + H+ [cytosol]. arsenobetaine transport in via proton symport, encoded by EHQ87624.1 or EHQ87620.1 or EHQ90543.1.
- PPi [cytosol] + H+ [cytosol] => PPi [extracellular space] + H+ [extracellular space]. phosphate ABC transporter permease protein, encoded by EHQ91898.1.
- Cd2+ [cytosol] + H2O [cytosol] + ATP [cytosol] => Cd2+ [extracellular space] + ADP [cytosol] + Phosphate [cytosol] + H+ [cytosol]. Cadmium-translocating P-type ATPase (EC 3.6.3.3, 3.6.3.46, 3.A.3.-.-), encoded by EHQ90433.1 or EHQ89508.1 or EHQ89665.1 or EHQ91000.1 or EHQ88141.1 or EHQ88613.1 or EHQ88617.1 or EHQ89348.1.
- Cbl [extracellular space] + H2O [cytosol] + ATP [cytosol] => Cbl [cytosol] + ADP [cytosol] + Phosphate [cytosol] + H+ [cytosol]. Cob(1)alamin transport via ABC system (periplasm) (EC 3.6.3.33), encoded by EHQ91038.1 or EHQ88589.1 or EHQ88386.1 or EHQ88588.1.
- Ca2+ [cytosol] + H+ [extracellular space] <=> Ca2+ [extracellular space] + H+ [cytosol]. calcium transport in/out via proton antiporter (EC 2.A.19.-.-), encoded by EHQ87884.1.
- L-Leucine [extracellular space] + H2O [cytosol] + ATP [cytosol] => L-Leucine [cytosol] + ADP [cytosol] + Phosphate [cytosol] + H+ [cytosol]. nonpolar-amino-acid-transporting ATPase (EC 3.6.3.22), encoded by EHQ88796.1 or EHQ88795.1 or EHQ89400.1 or EHQ89401.1 or EHQ91232.1 or EHQ91803.1 or EHQ90837.1 or EHQ92360.1 or EHQ92361.1 or EHQ91233.1 or EHQ88918.1 or EHQ90838.1 or EHQ89403.1 or EHQ91804.1 or EHQ91215.1 or EHQ90834.1 or EHQ92357.1 or EHQ91800.1 or EHQ89399.1 or EHQ91231.1 or EHQ90836.1 or EHQ91802.1 or EHQ92359.1 or EHQ91216.1 or EHQ91801.1 or EHQ92358.1 or EHQ90835.1.
- H+ [extracellular space] + L-Leucine [extracellular space] <=> H+ [cytosol] + L-Leucine [cytosol]. Branched chain amino acid:H+ symporter (Leucine), encoded by EHQ89905.1.
- Cys-Gly [extracellular space] + H2O [cytosol] + ATP [cytosol] => Cys-Gly [cytosol] + ADP [cytosol] + Phosphate [cytosol] + H+ [cytosol]. oligopeptide-transporting ATPase (EC 3.6.3.23, 3.A.1.5.-), encoded by EHQ89736.1 or EHQ91086.1 or EHQ90906.1 or EHQ90813.1 or EHQ90904.1 or EHQ91058.1 or EHQ89735.1 or EHQ90811.1 or EHQ89616.1 or EHQ91085.1 or EHQ89615.1 or EHQ91059.1 or EHQ90905.1 or EHQ90812.1.
- NH3 [extracellular space] <=> NH3 [cytosol]. Ammonia transport via diffusion, encoded by EHQ92030.1.
- Ni2+ [extracellular space] + H2O [cytosol] + ATP [cytosol] => Ni2+ [cytosol] + ADP [cytosol] + Phosphate [cytosol] + H+ [cytosol]. nickel transport via ABC system (EC 3.6.3.24, 7.2.2.i), encoded by EHQ91113.1 or EHQ91110.1 or EHQ91072.1 or EHQ89009.1 or EHQ90142.1 or EHQ89349.1 or EHQ91068.1 or EHQ90138.1 or EHQ89013.1 or EHQ89353.1 or EHQ91117.1 or EHQ91109.1 or EHQ91056.1 or EHQ90140.1 or EHQ89351.1 or EHQ89011.1 or EHQ91070.1 or EHQ89352.1 or EHQ90139.1 or EHQ89012.1 or EHQ91069.1 or EHQ91106.1 or EHQ91114.1 or EHQ91107.1 or EHQ91071.1 or EHQ89350.1 or EHQ90141.1 or EHQ89010.1 or EHQ91108.1 or EHQ91116.1.
- hexanesulfonate [extracellular space] + H2O [cytosol] + ATP [cytosol] => hexanesulfonate [cytosol] + ADP [cytosol] + Phosphate [cytosol] + H+ [cytosol]. hexanesulfonate transport via ABC system, encoded by EHQ87754.1.
- K+ [extracellular space] + H+ [extracellular space] <=> K+ [cytosol] + H+ [cytosol]. potassium irreversible transport via proton symporter (EC 2.A.37.-.-), encoded by EHQ87890.1 or EHQ90475.1 or EHQ90634.1 or EHQ87891.1 or EHQ90476.1.
- Phosphate [extracellular space] + H2O [cytosol] + ATP [cytosol] => ADP [cytosol] + 2 Phosphate [cytosol] + H+ [cytosol]. phosphate-transporting ATPase (EC 3.6.3.27, 3.A.1.7.-, 7.3.2.1), encoded by EHQ91332.1 or EHQ90566.1 or EHQ88970.1 or EHQ91815.1 or EHQ91162.1 or EHQ91292.1 or EHQ91230.1 or EHQ91445.1 or EHQ89256.1 or EHQ89091.1 or EHQ90306.1 or EHQ88329.1 or EHQ89958.1 or EHQ90307.1 or EHQ88328.1 or EHQ89959.1 or EHQ90308.1 or EHQ89960.1 or EHQ89631.1 or EHQ88326.1 or EHQ88330.1 or EHQ90305.1 or EHQ89957.1.
- L-Methionine [extracellular space] + H2O [cytosol] + ATP [cytosol] => L-Methionine [cytosol] + ADP [cytosol] + Phosphate [cytosol] + H+ [cytosol]. nonpolar-amino-acid-transporting ATPase (EC 3.6.3.22), encoded by EHQ87826.1 or (EHQ87825.1 and EHQ87824.1).
- 0.5 O2 [cytosol] + 2.5 H+ [cytosol] + Ubiquinol-8 [cytosol] => H2O [cytosol] + 2.5 H+ [extracellular space] + Ubiquinone-8 [cytosol]. cytochrome oxidase bo3 (ubiquinol-8: 2.5 protons), encoded by EHQ88798.1 or EHQ91328.1 or (EHQ89208.1 and EHQ89207.1).
- Zn2+ [extracellular space] + H2O [cytosol] + ATP [cytosol] => Zn2+ [cytosol] + ADP [cytosol] + Phosphate [cytosol] + H+ [cytosol]. zinc transport via ABC system (EC 3.A.1.15.-, 7.2.2.s), encoded by EHQ91131.1 or EHQ87654.1 or EHQ91121.1 or EHQ91119.1 or EHQ91129.1 or EHQ91130.1 or EHQ91120.1.
- L-Isoleucine [extracellular space] + H+ [extracellular space] <=> H+ [cytosol] + L-Isoleucine [cytosol]. Branched chain amino acid:H+ symporter (Isoleucine), encoded by EHQ89905.1.
- ethanesulfonate [extracellular space] + H2O [cytosol] + ATP [cytosol] => ethanesulfonate [cytosol] + ADP [cytosol] + Phosphate [cytosol] + H+ [cytosol]. ethanesulfonate transport via ABC system, encoded by EHQ87754.1.
- Taurine [extracellular space] + H2O [cytosol] + ATP [cytosol] => Taurine [cytosol] + ADP [cytosol] + Phosphate [cytosol] + H+ [cytosol]. ATP phosphohydrolase (taurine-importing) (EC 3.6.3.36, 3.A.1.17.-), encoded by EHQ87754.1.
- Spermidine [extracellular space] + H2O [cytosol] + ATP [cytosol] => Spermidine [cytosol] + ADP [cytosol] + Phosphate [cytosol] + H+ [cytosol]. spermidine transport via ABC system (EC 3.6.3.31), encoded by EHQ89692.1.
- PAN [extracellular space] + Na+ [extracellular space] <=> PAN [cytosol] + Na+ [cytosol]. Pantothenate sodium symporter (periplasm), encoded by EHQ87600.1 or EHQ89300.1.
- D-Methionine [extracellular space] + H2O [cytosol] + ATP [cytosol] => D-Methionine [cytosol] + ADP [cytosol] + Phosphate [cytosol] + H+ [cytosol]. D-methionine transport via ABC system (EC 7.4.2.j), encoded by EHQ87825.1 and EHQ87824.1.
- Gly-Cys [extracellular space] + H2O [cytosol] + ATP [cytosol] => ADP [cytosol] + Phosphate [cytosol] + H+ [cytosol] + Gly-Cys [cytosol]. Gly-Cys ABC transporters (EC 3.A.1.5.-), encoded by EHQ90903.1 or EHQ91057.1 or EHQ90815.1 or EHQ91115.1 or EHQ89658.1 or EHQ89619.1 or EHQ90814.1 or EHQ90902.1.
- Putrescine [extracellular space] + H2O [cytosol] + ATP [cytosol] => Putrescine [cytosol] + ADP [cytosol] + Phosphate [cytosol] + H+ [cytosol]. putrescine transport via ABC system (EC 3.6.3.31), encoded by EHQ89692.1.
- XAN [extracellular space] + H+ [extracellular space] <=> H+ [cytosol] + XAN [cytosol]. Xanthine ion-coupled transport (EC 2.A.40.-.-), encoded by EHQ87880.1 or EHQ88457.1.
- NADH [cytosol] + 4.5 H+ [cytosol] + Ubiquinone-8 [cytosol] <=> NAD [cytosol] + 3.5 H+ [extracellular space] + Ubiquinol-8 [cytosol]. NADH dehydrogenase (ubiquinone-8 & 3.5 protons) (EC 1.6.5.3), encoded by (EHQ91225.1 or EHQ91408.1) and (EHQ91401.1 or EHQ91219.1) and (EHQ91410.1 or EHQ91227.1) and (EHQ91223.1 or EHQ91406.1) and (EHQ91224.1 or EHQ91407.1) and (EHQ91226.1 or EHQ91409.1) and (EHQ91404.1 or EHQ91221.1) and (EHQ91220.1 or EHQ91403.1) and (EHQ91400.1 or EHQ91218.1) and (EHQ91405.1 or EHQ91222.1) and EHQ91402.1.
- Allantoin [extracellular space] + H+ [extracellular space] <=> H+ [cytosol] + Allantoin [cytosol]. allantoin transport in via proton symport, encoded by EHQ91202.1.
- Heme [extracellular space] + H2O [cytosol] + ATP [cytosol] => Heme [cytosol] + ADP [cytosol] + Phosphate [cytosol] + H+ [cytosol]. Heme transport via ABC system, encoded by EHQ90443.1.
- Cytosine [extracellular space] + H+ [extracellular space] <=> Cytosine [cytosol] + H+ [cytosol]. cytosine transport in via proton symport, encoded by EHQ91202.1.
- L-Malate [extracellular space] + Na+ [extracellular space] <=> L-Malate [cytosol] + Na+ [cytosol]. Na+/malate symporter, encoded by EHQ87723.1.
- H+ [extracellular space] + L-Malate [extracellular space] <=> H+ [cytosol] + L-Malate [cytosol]. Maltose permease MAL31 (EC 2.A.56.-.-), encoded by EHQ87723.1.
- H2O [cytosol] + ATP [cytosol] + K+ [extracellular space] => ADP [cytosol] + Phosphate [cytosol] + H+ [cytosol] + K+ [cytosol]. K(+)-importing ATPase (EC 3.6.3.10, 3.6.3.12, 7.2.2.d), encoded by EHQ88956.1 or EHQ88955.1 or EHQ88954.1.
- Thiamin [extracellular space] + H+ [extracellular space] <=> Thiamin [cytosol] + H+ [cytosol]. Thiamine transporter, encoded by EHQ91202.1.
- Fe2+ [cytosol] <=> Fe2+ [extracellular space]. iron (II) transport via diffusion (extracellular to periplasm), encoded by EHQ87817.1 or EHQ87662.1 or EHQ87816.1.
- Maltose [extracellular space] + H2O [cytosol] + ATP [cytosol] => ADP [cytosol] + Phosphate [cytosol] + H+ [cytosol] + Maltose [cytosol]. Maltose-ABC transport (EC 3.6.3.18, 3.6.3.19, 3.A.1.1.-), encoded by EHQ89138.1 or EHQ89690.1 or EHQ89122.1 or EHQ89691.1.
- L-Lactate [extracellular space] + H+ [extracellular space] <=> H+ [cytosol] + L-Lactate [cytosol]. L-lactate reversible transport via proton symport, encoded by EHQ90898.1 or EHQ87767.1 or EHQ87861.1.
- Isethionate [extracellular space] + H2O [cytosol] + ATP [cytosol] => Isethionate [cytosol] + ADP [cytosol] + Phosphate [cytosol] + H+ [cytosol]. Isethionate transport via ABC system, encoded by EHQ87754.1.
- butanesulfonate [extracellular space] + H2O [cytosol] + ATP [cytosol] => butanesulfonate [cytosol] + ADP [cytosol] + Phosphate [cytosol] + H+ [cytosol]. butanesulfonate transport via ABC system, encoded by EHQ87754.1.
- Ectoine [extracellular space] + H2O [cytosol] + ATP [cytosol] => Ectoine [cytosol] + ADP [cytosol] + Phosphate [cytosol] + H+ [cytosol]. ecotine transport in via ABC system, encoded by EHQ89443.1 or EHQ89249.1 or EHQ89250.1 or EHQ89444.1 or EHQ89248.1 or EHQ89442.1 or EHQ89247.1 or EHQ89441.1.
- Phosphate [cytosol] + H+ [cytosol] => Phosphate [extracellular space] + H+ [extracellular space]. Inorganic phosphate transporter (EC 2.A.20.-.-), encoded by EHQ91898.1.
- Formate [extracellular space] + H+ [extracellular space] <=> Formate [cytosol] + H+ [cytosol]. formate transport in via proton symport, encoded by EHQ91249.1.
- Formate [cytosol] + 3 H+ [cytosol] + Ubiquinone-8 [cytosol] => CO2 [cytosol] + 2 H+ [extracellular space] + Ubiquinol-8 [cytosol]. formate dehydrogenase (quinone-8: 2 protons) (EC 1.2.2.1), encoded by EHQ88625.1 and EHQ88624.1 and EHQ88626.1.
- H2O [cytosol] + ATP [cytosol] + fe3 [extracellular space] => ADP [cytosol] + Phosphate [cytosol] + H+ [cytosol] + fe3 [cytosol]. ATP phosphohydrolase (ferric-ion-transporting) (EC 3.6.3.30, 7.2.2.e), encoded by EHQ89697.1.
- H+ [cytosol] + Na+ [extracellular space] <=> H+ [extracellular space] + Na+ [cytosol]. Proton sodium antiport, encoded by EHQ87928.1 or EHQ88729.1 or EHQ87928.1 or EHQ88729.1 or EHQ87648.1 or EHQ87649.1.
- BET [extracellular space] + H+ [extracellular space] <=> BET [cytosol] + H+ [cytosol]. Glycine betaine transport via proton symport, reversible (EC 2.A.1.6.-), encoded by EHQ87624.1 or EHQ87620.1 or EHQ90543.1.
- Phosphonate [extracellular space] + H2O [cytosol] + ATP [cytosol] => Phosphonate [cytosol] + ADP [cytosol] + Phosphate [cytosol] + H+ [cytosol]. phosphonate-transporting ATPase (EC 3.6.3.28, 7.3.2.2), encoded by EHQ89967.1 or EHQ89968.1 or EHQ89966.1 or EHQ89969.1.
- Mn2+ [extracellular space] + H+ [extracellular space] => Mn2+ [cytosol] + H+ [cytosol]. manganese transport in via proton symport (EC 2.A.55.-.-), encoded by EHQ92311.1.
- L-Methionine S-oxide [extracellular space] + H2O [cytosol] + ATP [cytosol] => ADP [cytosol] + Phosphate [cytosol] + H+ [cytosol] + L-Methionine S-oxide [cytosol]. L-methionine S-oxide transport via ABC system, encoded by EHQ87825.1 and EHQ87824.1.
- 2-Oxoglutarate [extracellular space] + H+ [extracellular space] <=> 2-Oxoglutarate [cytosol] + H+ [cytosol]. Transport of a-ketoglutarate, extracellular (EC 2.A.1.6.-), encoded by EHQ87723.1.
- Hg2+ [cytosol] + H2O [cytosol] + ATP [cytosol] => Hg2+ [extracellular space] + ADP [cytosol] + Phosphate [cytosol] + H+ [cytosol]. Mercury (Hg+2) ABC transporter (periplasm), encoded by EHQ90433.1 or EHQ89508.1 or EHQ89665.1 or EHQ91000.1 or EHQ88141.1 or EHQ88613.1 or EHQ88617.1 or EHQ89348.1.
- L-Cysteate [extracellular space] + H2O [cytosol] + ATP [cytosol] => L-Cysteate [cytosol] + ADP [cytosol] + Phosphate [cytosol] + H+ [cytosol]. cysteate transport via ABC system, encoded by EHQ87754.1.
- Fe(III)dicitrate [extracellular space] + H2O [cytosol] + ATP [cytosol] => Fe(III)dicitrate [cytosol] + ADP [cytosol] + Phosphate [cytosol] + H+ [cytosol]. Fe(III)dicitrate-ABC transport (EC 3.6.3.34, 7.2.2.r), encoded by EHQ88427.1.
- Phosphate [extracellular space] + 3 Na+ [extracellular space] <=> Phosphate [cytosol] + 3 Na+ [cytosol]. phosphate transport in/out via three Na+ symporter (EC 2.A.58.-.-), encoded by EHQ91574.1.
- MOPS [extracellular space] + H2O [cytosol] + ATP [cytosol] => MOPS [cytosol] + ADP [cytosol] + Phosphate [cytosol] + H+ [cytosol]. MOPS transport via ABC system, encoded by EHQ87754.1.
- 0.5 O2 [cytosol] + 2 H+ [cytosol] + Menaquinol 8 [cytosol] => H2O [cytosol] + 2 H+ [extracellular space] + Menaquinone 8 [cytosol]. cytochrome oxidase bd (menaquinol-8: 2 protons) (periplasm), encoded by EHQ89207.1 or EHQ91328.1 or EHQ88798.1 or EHQ89208.1.
- Sulfoacetate [extracellular space] + H2O [cytosol] + ATP [cytosol] => Sulfoacetate [cytosol] + ADP [cytosol] + Phosphate [cytosol] + H+ [cytosol]. sulfoacetate transport via ABC system, encoded by EHQ87754.1.
- Sulfate [extracellular space] + H+ [extracellular space] <=> Sulfate [cytosol] + H+ [cytosol]. sulfate transport in via proton symport (EC 2.A.53.-.-), encoded by EHQ88844.1.
- H2O [cytosol] + ATP [cytosol] + L-Isoleucine [extracellular space] => ADP [cytosol] + Phosphate [cytosol] + H+ [cytosol] + L-Isoleucine [cytosol]. nonpolar-amino-acid-transporting ATPase (EC 3.6.3.22), encoded by EHQ91231.1 or EHQ90836.1 or EHQ91802.1 or EHQ92359.1 or EHQ91216.1 or EHQ91801.1 or EHQ92358.1 or EHQ90835.1 or EHQ89401.1 or EHQ91232.1 or EHQ91803.1 or EHQ90837.1 or EHQ92360.1 or EHQ92361.1 or EHQ91233.1 or EHQ88918.1 or EHQ90838.1 or EHQ89403.1 or EHQ91804.1 or EHQ91215.1 or EHQ90834.1 or EHQ92357.1 or EHQ91800.1 or EHQ89399.1.
- H2O [cytosol] + ATP [cytosol] + Mn2+ [extracellular space] => ADP [cytosol] + Phosphate [cytosol] + Mn2+ [cytosol] + H+ [cytosol]. ABC-type manganese permease complex (EC 3.6.3.35, 3.A.1.15.-, 7.2.2.c), encoded by EHQ88001.1 and EHQ87999.1 and EHQ88002.1 and EHQ88000.1.
- Vitamin B12 [extracellular space] + H2O [cytosol] + ATP [cytosol] => Vitamin B12 [cytosol] + ADP [cytosol] + Phosphate [cytosol] + H+ [cytosol]. Vitamin ABC transport, encoded by EHQ91038.1 or EHQ88589.1 or EHQ88386.1 or EHQ88588.1.
- Choline [extracellular space] + H+ [extracellular space] <=> H+ [cytosol] + Choline [cytosol]. choline transport via proton symport (periplasm), encoded by EHQ88821.1 or EHQ92073.1 or EHQ91181.1.
- L-Valine [extracellular space] + H+ [extracellular space] <=> H+ [cytosol] + L-Valine [cytosol]. L-valine transport in via proton symport, encoded by EHQ89905.1.
- methanesulfonate [extracellular space] + H2O [cytosol] + ATP [cytosol] => methanesulfonate [cytosol] + ADP [cytosol] + Phosphate [cytosol] + H+ [cytosol]. methanesulfonate transport via ABC system, encoded by EHQ87754.1.
- Uracil [extracellular space] + H+ [extracellular space] <=> H+ [cytosol] + Uracil [cytosol]. Uracil permease (EC 2.A.40.-.-), encoded by EHQ91202.1 or EHQ91469.1 or EHQ91469.1.
- L-Glutamine [extracellular space] + H2O [cytosol] + ATP [cytosol] => ADP [cytosol] + Phosphate [cytosol] + L-Glutamine [cytosol] + H+ [cytosol]. ATP phosphohydrolase (polar-amino-acid-importing) (EC 3.6.3.21, 7.4.2.1), encoded by EHQ92241.1.
- H2O [cytosol] + ATP [cytosol] + L-Valine [extracellular space] => ADP [cytosol] + Phosphate [cytosol] + H+ [cytosol] + L-Valine [cytosol]. nonpolar-amino-acid-transporting ATPase (EC 3.6.3.22), encoded by EHQ91231.1 or EHQ90836.1 or EHQ91802.1 or EHQ92359.1 or EHQ91216.1 or EHQ91801.1 or EHQ92358.1 or EHQ90835.1 or EHQ89401.1 or EHQ91232.1 or EHQ91803.1 or EHQ90837.1 or EHQ92360.1 or EHQ92361.1 or EHQ91233.1 or EHQ88918.1 or EHQ90838.1 or EHQ89403.1 or EHQ91804.1 or EHQ91215.1 or EHQ90834.1 or EHQ92357.1 or EHQ91800.1 or EHQ89399.1.
- K+ [extracellular space] <=> K+ [cytosol]. Potassium uptake (EC 1.A.1.-.-), encoded by EHQ92352.1.
- H2O [cytosol] + ATP [cytosol] + Thiamin [extracellular space] => ADP [cytosol] + Phosphate [cytosol] + H+ [cytosol] + Thiamin [cytosol]. thiamine transport via ABC system (EC 7.6.2.p), encoded by EHQ87509.1 or EHQ87511.1 or EHQ87510.1.
- CELB [extracellular space] + Phosphoenolpyruvate [cytosol] <=> cellobiose 6-phoshate [cytosol] + Pyruvate [cytosol]. cellobiose transport via PEP:Pyr PTS, encoded by EHQ90515.1.
- L-Lysine [cytosol] + H+ [extracellular space] <=> L-Lysine [extracellular space] + H+ [cytosol]. L-lysine transport out via proton antiport reversible, encoded by EHQ89200.1.
- Calomide [extracellular space] + H2O [cytosol] + ATP [cytosol] => ADP [cytosol] + Phosphate [cytosol] + H+ [cytosol] + Calomide [cytosol]. Adenosylcobalamin transport via ABC system (periplasm) (EC 3.6.3.33), encoded by EHQ88589.1 or EHQ88386.1 or EHQ88588.1 or EHQ91038.1.
- Ala-Ala [extracellular space] + H2O [cytosol] + ATP [cytosol] => ADP [cytosol] + Phosphate [cytosol] + H+ [cytosol] + Ala-Ala [cytosol]. D-alanyl-D-alanine (DalaDala) transport via ABC system (periplasm) (EC 3.6.3.23), encoded by EHQ89736.1 or EHQ91086.1 or EHQ90906.1 or EHQ90813.1 or EHQ90904.1 or EHQ91058.1 or EHQ89735.1 or EHQ90811.1 or EHQ89616.1 or EHQ91085.1 or EHQ89615.1 or EHQ91059.1 or EHQ90905.1 or EHQ90812.1.
- LITHIUM ION [cytosol] + 2 H+ [extracellular space] <=> LITHIUM ION [extracellular space] + 2 H+ [cytosol]. Li+:proton antiport, encoded by EHQ87648.1 or EHQ87649.1.
- H2O [cytosol] => H2O [extracellular space]. H2Ot5, no gene assigned.
- O2 [extracellular space] <=> O2 [cytosol]. O2 transport via diffusion, no gene assigned.
- Methanol [extracellular space] <=> Methanol [cytosol]. Methanol diffusion, no gene assigned.
- CO2 [extracellular space] <=> CO2 [cytosol]. CO2 transporter via diffusion, no gene assigned.
- CoA [extracellular space] => CoA [cytosol]. CoA transporter, no gene assigned.
- Nicotinamide ribonucleotide [extracellular space] => Nicotinamide ribonucleotide [cytosol]. NMN permease (periplasm), no gene assigned.
- 7-8-Diaminononanoate [cytosol] + H+ [cytosol] => H+ [extracellular space] + 7-8-Diaminononanoate [extracellular space]. Transport of 7,8-diaminononanoate, extracellular, no gene assigned.
- H+ [extracellular space] + Deoxyadenosine [extracellular space] => H+ [cytosol] + Deoxyadenosine [cytosol]. Transport of deoxyadenosine, extracellular, no gene assigned.
- NADP [extracellular space] => NADP [cytosol]. NADP transporter, no gene assigned.
- H+ [extracellular space] + Folate [extracellular space] => H+ [cytosol] + Folate [cytosol]. folate transport via proton simport, no gene assigned.
- 1,2-Diacyl-sn-glycerol dioctadecanoyl [extracellular space] => 1,2-Diacyl-sn-glycerol dioctadecanoyl [cytosol]. 1,2 diacylglycerol transport via flipping (periplasm to cytoplasm, n-C18:0), no gene assigned.
- H+ [cytosol] + 2 Cl- [extracellular space] => H+ [extracellular space] + 2 Cl- [cytosol]. Chloride/proton antiport, no gene assigned.
- H+ [cytosol] + fe3 [extracellular space] => H+ [extracellular space] + fe3 [cytosol]. TRANS-RXNBWI-115525, no gene assigned.
- Cu2+ [extracellular space] + H2O [cytosol] + ATP [cytosol] => Cu2+ [cytosol] + ADP [cytosol] + Phosphate [cytosol] + H+ [cytosol]. Copper transport via ABC system, encoded by EHQ90433.1 or EHQ89508.1 or EHQ89665.1 or EHQ91000.1 or EHQ88141.1 or EHQ88613.1 or EHQ88617.1 or EHQ89348.1.
- H2O [cytosol] + ATP [cytosol] + Cu2+ [cytosol] => ADP [cytosol] + Phosphate [cytosol] + Cu2+ [extracellular space] + H+ [cytosol]. Copper-transporting ATPase (EC 3.6.3.-, 3.6.3.4, 3.A.3.-.-), encoded by EHQ90433.1 or EHQ89508.1 or EHQ89665.1 or EHQ91000.1 or EHQ88141.1 or EHQ88613.1 or EHQ88617.1 or EHQ89348.1.
- Co2+ [extracellular space] + H2O [cytosol] + ATP [cytosol] => ADP [cytosol] + Phosphate [cytosol] + H+ [cytosol] + Co2+ [cytosol]. Cobalt-ABC transport, encoded by EHQ91003.1 or EHQ91002.1 or EHQ91299.1 or EHQ91301.1 or EHQ91300.1.
- Co2+ [cytosol] <=> Co2+ [extracellular space]. cobalt (Co+2) transport via diffusion (extracellular to periplasm), encoded by EHQ89191.1 or EHQ87946.1.
- Mg [cytosol] <=> Mg [extracellular space]. magnesium transport in/out via permease (no H+) (EC 1.A.35.-.-), encoded by EHQ89191.1 or EHQ87946.1.
- H2O [cytosol] + ATP [cytosol] + Mg [extracellular space] => ADP [cytosol] + Phosphate [cytosol] + H+ [cytosol] + Mg [cytosol]. Mg2+-importing ATPase (EC 3.6.3.2, 7.2.2.m), no gene assigned.
- 2 H+ [cytosol] + Mg [extracellular space] => 2 H+ [extracellular space] + Mg [cytosol]. magnesium (Mg+2) transport in/out via proton antiport (periplasm), no gene assigned.
- BIOT [extracellular space] + H2O [cytosol] + ATP [cytosol] => ADP [cytosol] + Phosphate [cytosol] + H+ [cytosol] + BIOT [cytosol]. Biotin ABC transporter, encoded by EHQ91844.1 or EHQ88204.1.
- H+ [cytosol] + BIOT [cytosol] => H+ [extracellular space] + BIOT [extracellular space]. Biotin uptake, no gene assigned.
- cytochrome-aa-red [cytosol] + 0.5 O2 [cytosol] + 4 H+ [cytosol] => cytochrome-aa-ox [cytosol] + H2O [cytosol] + 2 H+ [extracellular space]. cytochrome-aa oxidase (2 protons translocated), no gene assigned.
- Menaquinol 8 [cytosol] + cytochrome-aa-ox [cytosol] => 2 H+ [extracellular space] + Menaquinone 8 [cytosol] + cytochrome-aa-red [cytosol]. cytochrome-aa reductase (menaquinol: 2 protons), no gene assigned.

Genes: EHQ88791.1, EHQ89207.1, EHQ87825.1, EHQ87824.1, EHQ90433.1, EHQ89508.1, EHQ89665.1, EHQ91000.1, EHQ88141.1, EHQ88613.1, EHQ88617.1, EHQ89348.1, EHQ87624.1, EHQ87620.1, EHQ90543.1, EHQ91898.1, EHQ91038.1, EHQ88589.1, EHQ88386.1, EHQ88588.1, EHQ87884.1, EHQ88796.1, EHQ88795.1, EHQ89400.1, EHQ89401.1, EHQ91232.1, EHQ91803.1, EHQ90837.1, EHQ92360.1, EHQ92361.1, EHQ91233.1, EHQ88918.1, EHQ90838.1, EHQ89403.1, EHQ91804.1, EHQ91215.1, EHQ90834.1, EHQ92357.1, EHQ91800.1, EHQ89399.1, EHQ91231.1, EHQ90836.1, EHQ91802.1, EHQ92359.1, EHQ91216.1, EHQ91801.1, EHQ92358.1, EHQ90835.1, EHQ89905.1, EHQ89736.1, EHQ91086.1, EHQ90906.1, EHQ90813.1, EHQ90904.1, EHQ91058.1, EHQ89735.1, EHQ90811.1, EHQ89616.1, EHQ91085.1, EHQ89615.1, EHQ91059.1, EHQ90905.1, EHQ90812.1, EHQ92030.1, EHQ91113.1, EHQ91110.1, EHQ91072.1, EHQ89009.1, EHQ90142.1, EHQ89349.1, EHQ91068.1, EHQ90138.1, EHQ89013.1, EHQ89353.1, EHQ91117.1, EHQ91109.1, EHQ91056.1, EHQ90140.1, EHQ89351.1, EHQ89011.1, EHQ91070.1, EHQ89352.1, EHQ90139.1, EHQ89012.1, EHQ91069.1, EHQ91106.1, EHQ91114.1, EHQ91107.1, EHQ91071.1, EHQ89350.1, EHQ90141.1, EHQ89010.1, EHQ91108.1, EHQ91116.1, EHQ87754.1, EHQ87890.1, EHQ90475.1, EHQ90634.1, EHQ87891.1, EHQ90476.1, EHQ91332.1, EHQ90566.1, EHQ88970.1, EHQ91815.1, EHQ91162.1, EHQ91292.1, EHQ91230.1, EHQ91445.1, EHQ89256.1, EHQ89091.1, EHQ90306.1, EHQ88329.1, EHQ89958.1, EHQ90307.1, EHQ88328.1, EHQ89959.1, EHQ90308.1, EHQ89960.1, EHQ89631.1, EHQ88326.1, EHQ88330.1, EHQ90305.1, EHQ89957.1, EHQ87826.1, EHQ88798.1, EHQ91328.1, EHQ89208.1, EHQ91131.1, EHQ87654.1, EHQ91121.1, EHQ91119.1, EHQ91129.1, EHQ91130.1, EHQ91120.1, EHQ89692.1, EHQ87600.1, EHQ89300.1, EHQ88625.1, EHQ88624.1, EHQ88626.1, EHQ90903.1, EHQ91057.1, EHQ90815.1, EHQ91115.1, EHQ89658.1, EHQ89619.1, EHQ90814.1, EHQ90902.1, EHQ87880.1, EHQ88457.1, EHQ91225.1, EHQ91408.1, EHQ91401.1, EHQ91219.1, EHQ91410.1, EHQ91227.1, EHQ91223.1, EHQ91406.1, EHQ91224.1, EHQ91407.1, EHQ91226.1, EHQ91409.1, EHQ91404.1, EHQ91221.1, EHQ91220.1, EHQ91403.1, EHQ91400.1, EHQ91218.1, EHQ91405.1, EHQ91222.1, EHQ91402.1, EHQ91202.1, EHQ90443.1, EHQ87723.1, EHQ88956.1, EHQ88955.1, EHQ88954.1, EHQ87817.1, EHQ87662.1, EHQ87816.1, EHQ89138.1, EHQ89690.1, EHQ89122.1, EHQ89691.1, EHQ90898.1, EHQ87767.1, EHQ87861.1, EHQ89443.1, EHQ89249.1, EHQ89250.1, EHQ89444.1, EHQ89248.1, EHQ89442.1, EHQ89247.1, EHQ89441.1, EHQ91249.1, EHQ89697.1, EHQ87928.1, EHQ88729.1, EHQ87648.1, EHQ87649.1, EHQ91003.1, EHQ91002.1, EHQ91299.1, EHQ91301.1, EHQ91300.1, EHQ89967.1, EHQ89968.1, EHQ89966.1, EHQ89969.1, EHQ92311.1, EHQ89191.1, EHQ87946.1, EHQ88427.1, EHQ91574.1, EHQ88844.1, EHQ91844.1, EHQ88204.1, EHQ88001.1, EHQ87999.1, EHQ88002.1, EHQ88000.1, EHQ88821.1, EHQ92073.1, EHQ91181.1, EHQ91469.1, EHQ92241.1, EHQ92352.1, EHQ87509.1, EHQ87511.1, EHQ87510.1, EHQ90515.1, EHQ89200.1